A KEGG organism pathway
Organism: Streptococcus pneumoniae INV104 (serotype 1) (Prokaryotes > Bacteria > Bacilli > Streptococcus)
Projected from a reference pathway through KEGG orthologs, so not all of it need apply to this organism.

Reactions:
* L-Alanine <=> D-Alanine (R00401, EC 5.1.1.1). Catalysed by alanine racemase: alr (INV104_14460).
* D-Alanine => D-Alanyl-D-alanine. ATP + 2 D-Alanine <=> ADP + Orthophosphate + D-Alanyl-D-alanine (R01150, EC 6.3.2.4). Catalysed by D-alanine-D-alanine ligase: ddlA (INV104_14220).
* D-Alanine => O-D-Alanyl-poly(ribitol phosphate). ATP + D-Alanine + Poly(ribitol phosphate) <=> AMP + Diphosphate + O-D-Alanyl-poly(ribitol phosphate) (R02718, EC 6.1.1.13). Catalysed by D-alanine--poly(phosphoribitol) ligase subunit 1: dltA (INV104_18800); D-alanine--poly(phosphoribitol) ligase subunit 2: dltC (INV104_18780).
* D-Glutamate => UDP-N-acetylmuramoyl-L-alanyl-D-glutamate. ATP + UDP-N-acetylmuramoyl-L-alanine + D-Glutamate <=> ADP + Orthophosphate + UDP-N-acetylmuramoyl-L-alanyl-D-glutamate (R02783, EC 6.3.2.9). Catalysed by UDP-N-acetylmuramoylalanine--D-glutamate ligase: murD (INV104_05760).
* L-Glutamate <=> D-Glutamate (R00260, EC 5.1.1.3). Catalysed by glutamate racemase: glr (INV104_16180).
* meso-2,6-Diaminoheptanedioate => L-Lysine. meso-2,6-Diaminoheptanedioate <=> L-Lysine + CO2 (R00451, EC 4.1.1.20). Catalysed by diaminopimelate decarboxylase: INV104_17000.

The pathway described above: D-Amino acid metabolism - Streptococcus pneumoniae INV104 (serotype 1)
KEGG pathway sni00470
Class: Metabolism > Metabolism of other amino acids
